Porphyrin and chlorophyll metabolism in Syntrophotalea carbinolica DSM 2380
Subsystem of KBase model GCF_000012885.1, a genome-scale metabolic model of Syntrophotalea carbinolica DSM 2380. It holds 34 reactions and 28 genes.
The model file names no subsystems; reactions are grouped by the subsystem or pathway that their identifiers have in BiGG, VMH, KEGG or MetaCyc, so a group may be only a fragment of its pathway.

1. Uroporphyrinogen I carboxy-lyase (rxn03384_c0), EC 4.1.1.37
   4 H+ + UroporphyrinogenI <=> 4 CO2 + CoproporphyrinogenI  (cytosol)
   Genes: PCAR_RS04635
   KEGG R04972

2. S-Adenosyl-L-methionine:precorrin-4 C20-methyltransferase (rxn02775_c0), EC 2.1.1.130
   S-Adenosyl-L-methionine + Precorrin 2 <=> S-Adenosyl-homocysteine + H+ + Precorrin 3A  (cytosol)
   Genes: PCAR_RS03070
   KEGG R03948

3. cobalt-precorrin-4 methyltransferase (rxn04048_c0), EC 2.1.1.133
   S-Adenosyl-L-methionine + Cobalt-precorrin 4 <=> S-Adenosyl-homocysteine + H+ + Cobalt-precorrin 5  (cytosol)
   Genes: PCAR_RS03055 and PCAR_RS06120 and PCAR_RS01555
   KEGG R05810

4. S-adenosyl-L-methionine:precorrin-4 C11 methyltransferase (rxn03514_c0), EC 2.1.1.133
   S-Adenosyl-L-methionine + Precorrin 4 <=> S-Adenosyl-homocysteine + H+ + Precorrin 5  (cytosol)
   Genes: PCAR_RS03055 and PCAR_RS06120 and PCAR_RS01555
   KEGG R05181

5. S-Adenosyl-L-methionine:precorrin-3B C17-methyltransferase (rxn03513_c0), EC 2.1.1.131
   S-Adenosyl-L-methionine + Precorrin 3B <=> S-Adenosyl-homocysteine + 2 H+ + Precorrin 4  (cytosol)
   Genes: PCAR_RS03045
   KEGG R05180

6. precorrin-3B C17-methyltransferase (rxn04047_c0), EC 2.1.1.131
   S-Adenosyl-L-methionine + Cobalt-precorrin 3 <=> S-Adenosyl-homocysteine + Cobalt-precorrin 4  (cytosol)
   Genes: PCAR_RS03045
   KEGG R05809

7. ATP:cob(I)yrinic acid-a,c-diamide Cobeta-adenosyltransferase (rxn03535_c0), EC 2.5.1.17
   ATP + H+ + Cob(I)yrinate diamide <=> Triphosphate + Adenosyl cobyrinate diamide  (cytosol)
   Genes: PCAR_RS16775 and PCAR_RS03100
   KEGG R05220

8. ATP:cobinamide Cobeta-adenosyltransferase (rxn05029_c0), EC 2.5.1.17
   ATP + H+ + Cobinamide <=> Triphosphate + Adenosyl cobinamide  (cytosol)
   Genes: PCAR_RS03100 and PCAR_RS16775
   KEGG R07268

9. Adenosyl cobinamide kinase (rxn03536_c0), EC 2.7.1.156
   ATP + Adenosyl cobinamide <=> ADP + H+ + Adenosyl cobinamide phosphate  (cytosol)
   Genes: PCAR_RS03125
   KEGG R05221

10. adenosylcobyric acid:(R)-1-aminopropan-2-yl phosphate ligase (rxn04384_c0), EC 6.3.1.10
   ATP + (R)-1-Aminopropan-2-yl phosphate + Adenosylcobyric acid <=> ADP + Phosphate + H+ + Adenosyl cobinamide phosphate  (cytosol)
   Genes: PCAR_RS03105
   KEGG R06529

11. Adenosyl cobinamide phosphate guanyltransferase (rxn03537_c0), EC 2.7.7.62
   GTP + Adenosyl cobinamide phosphate <=> PPi + H+ + Adenosylcobinamide-GDP  (cytosol)
   Genes: PCAR_RS03125
   KEGG R05222

12. Adenosylcobalamin 5'-phosphate synthase (rxn03538_c0), EC 2.7.8.26
   alpha-Ribazole + Adenosylcobinamide-GDP <=> H+ + GMP + Calomide  (cytosol)
   Genes: PCAR_RS03115
   KEGG R05223

13. rxn04413 (rxn04413_c0), EC 2.7.1.156
   GTP + Adenosyl cobinamide <=> GDP + H+ + Adenosyl cobinamide phosphate  (cytosol)
   Genes: PCAR_RS03125
   KEGG R06558

14. adenosylcobyric acid:(R)-1-aminopropan-2-ol ligase (ADP-forming) (rxn05054_c0), EC 6.3.1.10
   ATP + 1-Aminopropan-2-ol + Adenosylcobyric acid <=> ADP + Phosphate + H+ + Adenosyl cobinamide  (cytosol)
   Genes: PCAR_RS03105
   KEGG R07302

15. adenosylcobyric acid synthase (glutamine-hydrolysing) (rxn03540_c0), EC 6.3.5.10
   4 H2O + 4 ATP + 4 L-Glutamine + Adenosyl cobyrinate diamide <=> 4 ADP + 4 Phosphate + 4 L-Glutamate + 4 H+ + Adenosylcobyric acid  (cytosol)
   Genes: PCAR_RS03110
   KEGG R05225

16. L-Glutamate:tRNA(Glu) ligase (AMP-forming) (rxn06937_c0), EC 6.1.1.17, 6.1.1.24
   ATP + L-Glutamate + tRNA-Glu => PPi + AMP + H+ + L-Glutamyl-tRNA-Glu  (cytosol)
   Genes: PCAR_RS09190
   KEGG R05578

17. L-glutamate-semialdehyde: NADP+ oxidoreductase(L-glutamyl-tRNA(Glu)-forming) (rxn06591_c0), EC 1.2.1.70
   NADPH + H+ + L-Glutamyl-tRNA-Glu <=> NADP + L-Glutamate1-semialdehyde + tRNA-Glu  (cytosol)
   Genes: PCAR_RS16565
   KEGG R04109

18. (S)-4-Amino-5-oxopentanoate 4,5-aminomutase (rxn01629_c0), EC 5.4.3.8
   5-Aminolevulinate <=> L-Glutamate1-semialdehyde  (cytosol)
   Genes: PCAR_RS01965
   KEGG R02272

19. 5-aminolevulinate hydro-lyase (adding 5-aminolevulinate and cyclizing; porphobilinogen-forming) (rxn00029_c0), EC 4.2.1.24
   2 5-Aminolevulinate => 2 H2O + H+ + Porphobilinogen  (cytosol)
   Genes: PCAR_RS16545
   KEGG R00036

20. porphobilinogen:(4-[2-carboxyethyl]-3-[carboxymethyl]pyrrol-2-yl)methyltransferase (hydrolysing) (rxn00060_c0), EC 2.5.1.61, 4.3.1.8
   H2O + 4 Porphobilinogen => 4 NH3 + Hydroxymethylbilane  (cytosol)
   Genes: PCAR_RS16560
   KEGG R00084

21. Hydroxymethylbilane hydro-lyase(cyclizing) (rxn02264_c0), EC 4.2.1.75
   Hydroxymethylbilane <=> H2O + UroporphyrinogenIII  (cytosol)
   Genes: PCAR_RS16555
   KEGG R03165

22. Uroporphyrinogen-III carboxy-lyase (rxn02288_c0), EC 4.1.1.37
   4 H+ + UroporphyrinogenIII <=> 4 CO2 + CoproporphyrinogenIII  (cytosol)
   Genes: PCAR_RS04635
   KEGG R03197

23. Coproporphyrinogen:oxygen oxidoreductase(decarboxylating) (rxn02303_c0), EC 1.3.3.3
   O2 + 2 H+ + CoproporphyrinogenIII <=> 2 H2O + 2 CO2 + ProtoporphyrinogenIX  (cytosol)
   Genes: PCAR_RS01125
   KEGG R03220

24. Protoporphyrinogen-IX:oxygen oxidoreductase (rxn02304_c0), EC 1.3.3.4
   3 O2 + 2 ProtoporphyrinogenIX <=> 6 H2O + 2 Protoporphyrin  (cytosol)
   Genes: PCAR_RS04650
   KEGG R03222

25. protoheme ferro-lyase (protoporphyrin-forming) (rxn00224_c0), EC 4.99.1.1
   Protoporphyrin + Fe2+ <=> Heme + 2 H+  (cytosol)
   Genes: PCAR_RS04640
   KEGG R00310

26. protoheme IX farnesyltransferase (rxn08707_c0), EC 2.5.1.-
   H2O + Heme + Farnesyldiphosphate <=> PPi + H+ + hemeO  (cytosol)
   Genes: PCAR_RS13795
   KEGG R07411

27. L-threonine-O-3-phosphate carboxy-lyase (rxn04385_c0), EC 4.1.1.81
   H+ + L-Threonine phosphate => CO2 + (R)-1-Aminopropan-2-yl phosphate  (cytosol)
   Genes: PCAR_RS03110
   KEGG R06530

28. precorrin-8X methylmutase (rxn04052_c0), EC 5.4.1.2, 5.4.99.60
   2 H+ + Cobalt-precorrin 8 <=> Cobyrinate  (cytosol)
   Genes: PCAR_RS03090
   KEGG R05814

29. Nicotinate-nucleotide:dimethylbenzimidazole phospho-D-ribosyltransferase (rxn02897_c0), EC 2.4.2.21
   Nicotinate ribonucleotide + Dimethylbenzimidazole <=> H+ + Niacin + alpha-Ribazole 5'-phosphate  (cytosol)
   Genes: PCAR_RS03120
   KEGG R04148

30. alpha-ribazole 5-phosphate phosphatase (rxn03150_c0), EC 3.1.3.73
   H2O + alpha-Ribazole 5'-phosphate => Phosphate + alpha-Ribazole  (cytosol)
   Genes: PCAR_RS14885 and PCAR_RS03130
   KEGG R04594

31. S-Adenosyl-L-methionine:uroporphyrin-III C-methyltransferase (rxn02056_c0), EC 4.99.1.4
   2 H+ + Siroheme <=> Sirohydrochlorin + Fe2+  (cytosol)
   Genes: PCAR_RS03080
   KEGG R02864

32. sirohydrochlorin cobalt-lyase (rxn04045_c0), EC 4.99.1.3
   Co2+ + Sirohydrochlorin <=> 2 H+ + Cobalt-precorrin 2  (cytosol)
   Genes: PCAR_RS14880 or PCAR_RS03080
   KEGG R05807

33. Precorrin 8X 11,12-methylmutase (rxn03512_c0), EC 5.4.1.2, 5.4.99.61
   3 H+ + Precorrin 8 <=> Hydrogenobyrinate  (cytosol)
   Genes: PCAR_RS03090
   KEGG R05177

34. S-Adenosyl-L-methionine:uroporphyrin-III C-methyltransferase (rxn02774_c0), EC 1.3.1.76
   NAD + Precorrin 2 => NADH + 2 H+ + Sirohydrochlorin  (cytosol)
   KEGG R03947